Pyruvate metabolism in an organism or community that the file does not name
Subsystem of SRR9220502.asm1 (Gibbons-Lab/2021_microbiome_course_data), a genome-scale metabolic model of an organism or community that the file does not name. It holds 20 reactions and 42 genes.
The model file names no subsystems; reactions are grouped by the subsystem or pathway that their identifiers have in BiGG, VMH, KEGG or MetaCyc, so a group may be only a fragment of its pathway.

reaction | equation | compartment | EC | gene rule | PMID
AADb | Acetate + ATP ⇌ Acetyl-adenylate + Diphosphate | cytosol | - | k141_123_64 | -
AADa | Acetyl-adenylate + Coenzyme A ⇌ Acetyl-CoA + AMP | cytosol | - | k141_123_64 | -
ACALD: Acetaldehyde dehydrogenase (acetylating) | Acetaldehyde + Coenzyme A + Nicotinamide adenine dinucleotide ⇌ Acetyl-CoA + H+ + Nicotinamide adenine dinucleotide - reduced | cytosol | 1.2.1.10 | k141_116_188 or k141_117_67 or k141_35_113 or k141_72_74 | -
PTAr: Phosphotransacetylase | Acetyl-CoA + Phosphate ⇌ Acetyl phosphate + Coenzyme A | cytosol | 2.3.1.8 | k141_116_191 or k141_116_196 or k141_116_47 | -
ACKr: Acetate kinase | Acetate + ATP ⇌ Acetyl phosphate + ADP | cytosol | 2.7.2.1, 2.7.2.15 | k141_116_46 or k141_30_120 or k141_35_14 | -
SUCOAACTr: Succinyl-CoA:acetate CoA transferase | Acetate + Succinyl-CoA ⇌ Acetyl-CoA + Succinate | cytosol | 2.8.3.18 | k141_35_234 | -
ACLS_d: 2-alpha-Hydroxyethylthiamine diphosphate lipoamide | Hydroxy ethyl Thiamin diphosphate + Lipoamide ⇌ S-Acetyldihydrolipoamide + Thiamine diphosphate | cytosol | - | k141_108_137 | -
ACS: Acetyl-CoA synthetase | Acetate + ATP + Coenzyme A → Acetyl-CoA + AMP + Diphosphate | cytosol | 6.2.1.1 | k141_123_64 or k141_98_4 | -
ALCD22_L: Alcohol dehydrogenase (L-lactaldehyde) | L-Lactaldehyde + Nicotinamide adenine dinucleotide ⇌ H+ + Methylglyoxal + Nicotinamide adenine dinucleotide - reduced | cytosol | 1.1.1.21, 1.1.1.6, 1.1.1.78 | k141_127_133 or k141_35_121 | -
ALR3: Aldose reductase (acetol) | Acetol cytosol + H+ + Nicotinamide adenine dinucleotide phosphate - reduced → (S)-Propane-1,2-diol + Nicotinamide adenine dinucleotide phosphate | cytosol | - | k141_35_112 or k141_72_74 | -
DMALRED: (S)-Malate:(acceptor) oxidoreductase | Flavin adenine dinucleotide oxidized + L-Malate → Flavin adenine dinucleotide reduced + Oxaloacetate | cytosol | 1.1.5.4 | k141_100_42 | -
OAADC: Oxaloacetate decarboxylase | H+ + Oxaloacetate → CO2 + Pyruvate | cytosol | 1.1.1.38, 1.1.1.40, 4.1.1.3 | k141_116_196 or k141_30_119 | -
LDH_D: D-lactate dehydrogenase | D-Lactate + Nicotinamide adenine dinucleotide ⇌ H+ + Nicotinamide adenine dinucleotide - reduced + Pyruvate | cytosol | 1.1.1.28 | k141_100_118 or k141_35_149 or k141_77_66 | -
PFL: Pyruvate formate lyase | Coenzyme A + Pyruvate → Acetyl-CoA + Formate | cytosol | 2.3.1.54 | k141_80_36 or k141_81_85 or k141_98_9 or (k141_35_15 and k141_80_35) or (k141_54_65 and k141_54_66) or (k141_54_65 and k141_81_85) or (k141_80_35 and k141_80_36) or (k141_80_35 and k141_98_9) or (k141_81_85 and k141_81_86) or (k141_80_35 and k141_80_36 and k141_98_9) | -
PFOR: Pyruvate flavodoxin oxidoreductase | Coenzyme A + Flavodoxin (oxidized) - obsolete + H+ + Pyruvate → Acetyl-CoA + CO2 + Flavodoxin (reduced) - obsolete | cytosol | 1.2.7.-, 1.2.7.1 | (k141_118_58 and k141_77_69) or (k141_35_260 and k141_77_69) | -
LALDO: D-Lactaldehyde NAD+ oxidoreductase (glutathione-formylating) | Reduced glutathione + D-Lactaldehyde + Nicotinamide adenine dinucleotide ⇌ H+ + (R)-S-Lactoylglutathione + Nicotinamide adenine dinucleotide - reduced | cytosol | - | k141_127_133 | -
L_LACD: L LACD | 2 Ferricytochrome c C42H52FeN8O6S2 + L-Lactate → 2 Ferrocytochrome c C42H53FeN8O6S2 + Pyruvate | cytosol | - | k141_94_80 | -
NAabcO: Sodium transport out via ABC system | ATP [cytosol] + H2O [cytosol] + Sodium [cytosol] → ADP [cytosol] + H+ [cytosol] + Sodium [extracellular space] + Phosphate [cytosol] | several | 3.6.3.15, 3.6.3.7 | k141_25_45 | -
ALCD2ir: Alcohol dehydrogenase  reverse rxn  acetaldehyde   ethanol | Acetaldehyde + H+ + Nicotinamide adenine dinucleotide - reduced ⇌ Ethanol + Nicotinamide adenine dinucleotide | cytosol | 1.1.1.1, 1.1.1.71 | k141_112_21 or k141_116_283 or k141_117_42 or k141_123_45 or k141_127_133 or k141_16_16 or k141_94_95 | -
ALCD2x: Alcohol dehydrogenase (ethanol) | Ethanol + Nicotinamide adenine dinucleotide ⇌ Acetaldehyde + H+ + Nicotinamide adenine dinucleotide - reduced | cytosol | 1.1.1.1, 1.1.1.71 | k141_116_186 or k141_127_133 or k141_16_16 or k141_72_74 or k141_94_95 | -